lane821s003042_shovill (franciscozorrilla/soil_auxo): Central Metabolism
Organism: an organism or community that the file does not name
4 reactions and 8 genes.
The model file names no subsystems; reactions are grouped by the subsystem or pathway that their identifiers have in BiGG, VMH, KEGG or MetaCyc, so a group may be only a fragment of its pathway.

1. 1,3-propanediol dehydrogenase, EC 1.1.1.202
   3-Hydroxypropanal + H+ + NADH <-> 1,3-Propanediol + NAD+  (cytosol)
   Genes: contig00001_1072 or contig00007_64

2. Isobutyryl-CoA mutase, EC 5.4.99.13
   Butanoyl-CoA <-> Isobutyryl-CoA  (cytosol)
   Genes: contig00002_425

3. Inositol 2-dehydrogenase, EC 1.1.1.18
   Myo-Inositol + NAD+ -> 2-Inosose + H+ + NADH  (cytosol)
   Genes: contig00003_315

4. 3-oxoacid CoA-transferase (Succinyl-CoA: acetoacetate), EC 2.8.3.5
   Acetoacetate + Succinyl-CoA <-> Acetoacetyl-CoA + Succinate  (cytosol)
   Genes: contig00001_996 or (contig00001_1469 and contig00001_70) or (contig00001_70 and contig00001_71)

Genes: contig00001_1072, contig00007_64, contig00002_425, contig00003_315, contig00001_996, contig00001_1469, contig00001_70, contig00001_71